One subsystem of GCF_964245125.1 (pascalaldo/bigg_models_data), a genome-scale metabolic model of an organism or community that the file does not name: 5 reactions and 4 genes.
The model file names no subsystems; reactions are grouped by the subsystem or pathway that their identifiers have in BiGG, VMH, KEGG or MetaCyc, so a group may be only a fragment of its pathway.

1. Anthranilate synthase 2, EC 4.1.3.27
   Chorismate + Ammonium => Anthranilate + H2O + H+ + Pyruvate  (cytosol)
   Genes: CLOINNGCF_964245125_13130 and CLOINNGCF_964245125_13135
   KEGG R00985; MetaNetX MNXR95844

2. Prephenate transaminase
   L-Glutamate + H+ + Prephenate <=> L-Arogenate + 2-Oxoglutarate  (cytosol)

3. ARNO
   L-Arogenate + Nicotinamide adenine dinucleotide => CO2 + H+ + Nicotinamide adenine dinucleotide - reduced + L-Tyrosine  (cytosol)
   Genes: CLOINNGCF_964245125_10000

4. L-Arogenate hydro-lyase, EC 4.2.1.51, 4.2.1.91
   L-Arogenate => CO2 + H2O + L-Phenylalanine  (cytosol)
   Genes: CLOINNGCF_964245125_09975
   Rhea 12536, 12537; KEGG R00691; MetaNetX MNXR95958

5. C4HP
   3-(4-Hydroxyphenyl)pyruvate + H+ <=> 4-Hydroxyphenylacetaldehyde + CO2  (cytosol)

Subsystem: Phenylalanine, tyrosine and tryptophan biosynthesis